Biosynthesis of ansamycins in Blattabacterium sp. subsp. Periplaneta americana (strain BPLAN)
Subsystem of Path2Models BMID000000140631, a genome-scale metabolic model of Blattabacterium sp. subsp. Periplaneta americana (strain BPLAN). It holds 1 reaction and 2 genes.
The model assigns no subsystems; reactions are grouped by the KEGG pathway of their KEGG reaction, so a group may be only a fragment of its pathway. Arrows are two-way because the pipeline did not curate directions.

1. sedoheptulose-7-phosphate:D-glyceraldehyde-3-phosphate glycolaldehydetransferase (MNXR60191_i), EC 2.2.1.-, 2.2.1.1
   sedoheptulose 7-phosphate(2-) + 1-deoxy-1-imino-D-erythrose 4-phosphate ⇌ 3-amino-3-deoxy-D-fructose 6-phosphate + D-ribose 5-phosphate  (intracellular)
   Genes: BPLAN_238 or BPLAN_239

Genes: BPLAN_238, BPLAN_239